One subsystem of Model Exported from COBRA Toolbox (emilpaulitz/PCM), a genome-scale metabolic model of Arabidopsis thaliana: 5 reactions and 7 genes.

1. L-glutamine amidohydrolase, EC 1.4.7.1, 2.6.1.85, 6.3.4.2, 6.3.5.5
   H2O, water + Glutamine => Ammonia + Glutamate  (chloroplast)
   Genes: lcl_NC_029256.1_prot_XP_015649247.1_3339 or lcl_NC_029262.1_prot_XP_015646712.1_2951

2. L-ornithine:2-oxo-acid aminotransferase, EC 2.6.1.13
   alpha-Ketoglutarate, 2-Oxoglutarate + L-Ornithine + H+, proton <=> Glutamate + L-glutamic  (chloroplast)
   Genes: GRMZM2G119583_T02.CDS or GRMZM2G119583_T01.CDS or GRMZM2G005973_T01.CDS
   Note: Evidence and GPR from Uniprot or BRENDA

3. (spontaneous)
   L-glutamic <=> H2O, water + H+, proton + (S)-1-pyrroline-5-carboxylate  (chloroplast)

4. L-arginine amidinohydrolase, EC 3.5.3.1
   H2O, water + L-Arginine <=> L-Ornithine + Urea  (chloroplast)
   Genes: ARGAH2
   Note: Imported from aragem model, gpr from Uniprot

5. Carbamoyl-phosphate:L-ornithine carbamoyltransferase, EC 2.1.3.3
   L-Ornithine + Carbamoyl phosphate <=> Orthophosphate + L-Citrulline  (chloroplast)
   Genes: LOC9269231

Genes: lcl_NC_029256.1_prot_XP_015649247.1_3339, lcl_NC_029262.1_prot_XP_015646712.1_2951, LOC9269231, ARGAH2, GRMZM2G119583_T02.CDS, GRMZM2G119583_T01.CDS, GRMZM2G005973_T01.CDS

Subsystem: MetaCyc:L-citrulline biosynthesis